# Fatty acid degradation - Ralstonia pseudosolanacearum FQY_4
KEGG pathway rse00071
Organism: Ralstonia pseudosolanacearum FQY_4 (Prokaryotes > Bacteria > Betaproteobacteria > Ralstonia)
Genes are placed on KEGG's reference pathway by orthology. The organism may not use every step.
Class: Metabolism > Lipid metabolism

[beta-Oxidation (module M00087, complete in this genome)]
Step 1: Palmitoyl-CoA => trans-Hexadec-2-enoyl-CoA. Palmitoyl-CoA + FAD <=> trans-Hexadec-2-enoyl-CoA + FADH2 (R01279, EC 1.3.8.7). Catalysed by acyl-CoA dehydrogenase: F504_1971, F504_3542.
Step 2: trans-Hexadec-2-enoyl-CoA <=> (S)-3-Hydroxyhexadecanoyl-CoA. (S)-3-Hydroxyhexadecanoyl-CoA <=> trans-Hexadec-2-enoyl-CoA + H2O (R04738, EC 4.2.1.17). Catalysed by enoyl-CoA hydratase: F504_2800.
Step 3: (S)-3-Hydroxyhexadecanoyl-CoA <=> 3-Oxopalmitoyl-CoA. (S)-3-Hydroxyhexadecanoyl-CoA + NAD+ <=> 3-Oxopalmitoyl-CoA + NADH + H+ (R04737, EC 1.1.1.35). Catalysed by 3-hydroxyacyl-CoA dehydrogenase: F504_502, F504_1630.
Step 4: 3-Oxopalmitoyl-CoA <=> Tetradecanoyl-CoA + Acetyl-CoA. Tetradecanoyl-CoA + Acetyl-CoA <=> CoA + 3-Oxopalmitoyl-CoA (R03991, EC 2.3.1.16). Catalysed by acetyl-CoA acyltransferase: F504_503.
Step 5: Tetradecanoyl-CoA => trans-Tetradec-2-enoyl-CoA. Tetradecanoyl-CoA + FAD <=> trans-Tetradec-2-enoyl-CoA + FADH2 (R03990, EC 1.3.8.7). Catalysed by acyl-CoA dehydrogenase: F504_1971, F504_3542.
Step 6: trans-Tetradec-2-enoyl-CoA <=> (S)-3-Hydroxytetradecanoyl-CoA. (S)-3-Hydroxytetradecanoyl-CoA <=> trans-Tetradec-2-enoyl-CoA + H2O (R04740, EC 4.2.1.17). Catalysed by enoyl-CoA hydratase: F504_2800.
Step 7: (S)-3-Hydroxytetradecanoyl-CoA <=> 3-Oxotetradecanoyl-CoA. (S)-3-Hydroxytetradecanoyl-CoA + NAD+ <=> 3-Oxotetradecanoyl-CoA + NADH (R04739, EC 1.1.1.35). Catalysed by 3-hydroxyacyl-CoA dehydrogenase: F504_502, F504_1630.
Step 8: 3-Oxotetradecanoyl-CoA <=> Lauroyl-CoA + Acetyl-CoA. Lauroyl-CoA + Acetyl-CoA <=> CoA + 3-Oxotetradecanoyl-CoA (R03858, EC 2.3.1.16). Catalysed by acetyl-CoA acyltransferase: F504_503.
Step 9: Lauroyl-CoA => 2-trans-Dodecenoyl-CoA. Lauroyl-CoA + FAD <=> 2-trans-Dodecenoyl-CoA + FADH2 (R03857, EC 1.3.8.7). Catalysed by acyl-CoA dehydrogenase: F504_1971, F504_3542.
Step 10: 2-trans-Dodecenoyl-CoA <=> (S)-3-Hydroxydodecanoyl-CoA. (S)-3-Hydroxydodecanoyl-CoA <=> 2-trans-Dodecenoyl-CoA + H2O (R04170, EC 4.2.1.17). Catalysed by enoyl-CoA hydratase: F504_2800.
Step 11: (S)-3-Hydroxydodecanoyl-CoA <=> 3-Oxododecanoyl-CoA. (S)-3-Hydroxydodecanoyl-CoA + NAD+ <=> 3-Oxododecanoyl-CoA + NADH + H+ (R04741, EC 1.1.1.35). Catalysed by 3-hydroxyacyl-CoA dehydrogenase: F504_502, F504_1630.
Step 12: 3-Oxododecanoyl-CoA <=> Decanoyl-CoA + Acetyl-CoA. Decanoyl-CoA + Acetyl-CoA <=> CoA + 3-Oxododecanoyl-CoA (R04742, EC 2.3.1.16). Catalysed by acetyl-CoA acyltransferase: F504_503.
Step 13: Decanoyl-CoA => trans-Dec-2-enoyl-CoA. Decanoyl-CoA + FAD <=> trans-Dec-2-enoyl-CoA + FADH2 (R04754, EC 1.3.8.7). Catalysed by acyl-CoA dehydrogenase: F504_1971, F504_3542.
Step 14: trans-Dec-2-enoyl-CoA <=> (S)-Hydroxydecanoyl-CoA. (S)-Hydroxydecanoyl-CoA <=> trans-Dec-2-enoyl-CoA + H2O (R04744, EC 4.2.1.17). Catalysed by enoyl-CoA hydratase: F504_2800.
Step 15: (S)-Hydroxydecanoyl-CoA <=> 3-Oxodecanoyl-CoA. (S)-Hydroxydecanoyl-CoA + NAD+ <=> 3-Oxodecanoyl-CoA + NADH + H+ (R04743, EC 1.1.1.35). Catalysed by 3-hydroxyacyl-CoA dehydrogenase: F504_502, F504_1630.
Step 16: 3-Oxodecanoyl-CoA <=> Octanoyl-CoA + Acetyl-CoA. Octanoyl-CoA + Acetyl-CoA <=> CoA + 3-Oxodecanoyl-CoA (R03778, EC 2.3.1.16). Catalysed by acetyl-CoA acyltransferase: F504_503.
Step 17: Octanoyl-CoA => trans-Oct-2-enoyl-CoA. Octanoyl-CoA + FAD <=> trans-Oct-2-enoyl-CoA + FADH2 (R03777, EC 1.3.8.7). Catalysed by acyl-CoA dehydrogenase: F504_1971, F504_3542.
Step 18: trans-Oct-2-enoyl-CoA <=> (S)-3-Hydroxyoctanoyl-CoA. (S)-3-Hydroxyoctanoyl-CoA <=> trans-Oct-2-enoyl-CoA + H2O (R04746, EC 4.2.1.17). Catalysed by enoyl-CoA hydratase: F504_2800.
Step 19: (S)-3-Hydroxyoctanoyl-CoA <=> 3-Oxooctanoyl-CoA. (S)-3-Hydroxyoctanoyl-CoA + NAD+ <=> 3-Oxooctanoyl-CoA + NADH + H+ (R04745, EC 1.1.1.35). Catalysed by 3-hydroxyacyl-CoA dehydrogenase: F504_502, F504_1630.
Step 20: 3-Oxooctanoyl-CoA <=> Hexanoyl-CoA + Acetyl-CoA. Hexanoyl-CoA + Acetyl-CoA <=> CoA + 3-Oxooctanoyl-CoA (R04747, EC 2.3.1.16). Catalysed by acetyl-CoA acyltransferase: F504_503.
Step 21: Hexanoyl-CoA => trans-Hex-2-enoyl-CoA. Hexanoyl-CoA + FAD <=> trans-Hex-2-enoyl-CoA + FADH2 (R04751, EC 1.3.8.1, 1.3.8.7). Catalysed by butyryl-CoA dehydrogenase: F504_292; acyl-CoA dehydrogenase: F504_1971, F504_3542.
Step 22: trans-Hex-2-enoyl-CoA <=> (S)-Hydroxyhexanoyl-CoA. (S)-Hydroxyhexanoyl-CoA <=> trans-Hex-2-enoyl-CoA + H2O (R04749, EC 4.2.1.17). Catalysed by enoyl-CoA hydratase: F504_2800.
Step 23: (S)-Hydroxyhexanoyl-CoA <=> 3-Oxohexanoyl-CoA. (S)-Hydroxyhexanoyl-CoA + NAD+ <=> 3-Oxohexanoyl-CoA + NADH + H+ (R04748, EC 1.1.1.35). Catalysed by 3-hydroxyacyl-CoA dehydrogenase: F504_502, F504_1630.
Step 24: 3-Oxohexanoyl-CoA <=> Butanoyl-CoA + Acetyl-CoA. Acetyl-CoA + Butanoyl-CoA <=> CoA + 3-Oxohexanoyl-CoA (R01177, EC 2.3.1.16, 2.3.1.9). Catalysed by acetyl-CoA C-acetyltransferase: F504_294, F504_1699, F504_1704, F504_1628; acetyl-CoA acyltransferase: F504_503.
Step 25: Butanoyl-CoA => Crotonoyl-CoA. Butanoyl-CoA + FAD <=> FADH2 + Crotonoyl-CoA (R01175, EC 1.3.8.1, 1.3.8.7). Catalysed by butyryl-CoA dehydrogenase: F504_292; acyl-CoA dehydrogenase: F504_1971, F504_3542.
Step 26: Crotonoyl-CoA <=> (S)-3-Hydroxybutanoyl-CoA. (S)-3-Hydroxybutanoyl-CoA <=> Crotonoyl-CoA + H2O (R03026, EC 4.2.1.17). Catalysed by enoyl-CoA hydratase: F504_2800.
Step 27: (S)-3-Hydroxybutanoyl-CoA <=> Acetoacetyl-CoA. (S)-3-Hydroxybutanoyl-CoA + NAD+ <=> Acetoacetyl-CoA + NADH + H+ (R01975, EC 1.1.1.35). Catalysed by 3-hydroxyacyl-CoA dehydrogenase: F504_502, F504_1630.
Step 28: Acetoacetyl-CoA <=> Acetyl-CoA. 2 Acetyl-CoA <=> CoA + Acetoacetyl-CoA (R00238, EC 2.3.1.16, 2.3.1.9). Catalysed by acetyl-CoA C-acetyltransferase: F504_294, F504_1699, F504_1704, F504_1628; acetyl-CoA acyltransferase: F504_503.

[Further reactions]
  Hexadecanoic acid <=> Palmitoyl-CoA. ATP + Hexadecanoic acid + CoA <=> AMP + Palmitoyl-CoA + Diphosphate (R01280, EC 6.2.1.3). Catalysed by long-chain-fatty-acid---CoA ligase: F504_71, F504_2785.
  Glutaryl-CoA => Crotonoyl-CoA. Glutaryl-CoA + FAD <=> FADH2 + Crotonoyl-CoA + CO2 (R02487, EC 1.3.8.6). Catalysed by glutaryl-CoA dehydrogenase: F504_776.
  Primary alcohol <=> Aldehyde. Primary alcohol + NAD+ <=> Aldehyde + NADH + H+ (R00623, EC 1.1.1.1). Catalysed by S-(hydroxymethyl)glutathione dehydrogenase / alcohol dehydrogenase: F504_619; alcohol dehydrogenase, propanol-preferring: F504_1857, F504_3153.
  Aldehyde <=> Fatty acid. Aldehyde + NAD+ + H2O <=> Fatty acid + NADH + H+ (R00631, EC 1.2.1.3). Catalysed by aldehyde dehydrogenase (NAD+): F504_2302, F504_1499.

[Modules complete in this genome]
  beta-Oxidation, acyl-CoA synthesis (M00086)
  beta-Oxidation (M00087)
